ppGpp biosynthesis in Coprobacillus cateniformis
Subsystem of Generated by homology with MetaCyc database (JunGeng/Microbiota-D3), a genome-scale metabolic model of Coprobacillus cateniformis. It holds 4 reactions and 2 genes.

1. guanosine 3'-diphosphate 5'-triphosphate 3'-diphosphatase, EC 3.1.7.2
   pppGpp + H2O → GTP + diphosphate + H+  (system)
   Genes: HMPREF0273_RS0102000
   Evidence: PMID 365225

2. GDP diphosphokinase;GDP pyrophosphokinase, EC 2.7.6.5
   ATP + GDP → AMP + ppGpp  (system)
   Genes: HMPREF0273_RS0102000

3. guanosine-3',5'-bis(diphosphate) 3'-diphosphatase, EC 3.1.7.2
   ppGpp + H2O → GDP + diphosphate + H+  (system)
   Genes: HMPREF0273_RS0102000

4. GDP kinase, EC 2.7.4.6
   ATP + GDP → ADP + GTP  (system)
   Genes: HMPREF0273_RS0113755